Galactose metabolism in Rhodococcus equi ATCC 33707
Subsystem of AGORA2 Rhodococcus equi ATCC 33707, a genome-scale metabolic model of Rhodococcus equi ATCC 33707, version 2.01. It holds 6 reactions and 9 genes.

1. 2-dehydro-3-deoxy-6-phosphogalactonate aldolase (DDPGALA), EC 4.1.2.21
   2-Dehydro-3-deoxy-D-galactonate 6-phosphate <=> Glyceraldehyde 3-phosphate + Pyruvate  (cytosol)
   Genes: g.26854.CDS.2509

2. UTP-Glucose-1-Phosphate Uridylyltransferase (GALU), EC 2.7.7.9
   D-Glucose 1-phosphate + H+ + UTP <=> Diphosphate + UDPglucose  (cytosol)
   Genes: g.26854.CDS.3483

3. UDPglucose 4-Epimerase (UDPG4E), EC 5.1.3.2
   UDPglucose <=> UDP-D-galactose(2-)  (cytosol)
   Genes: g.26854.CDS.325 or g.26854.CDS.1757 or g.26854.CDS.112

4. Galactose-1-Phosphate Uridylyltransferase (GALT), EC 2.7.7.10, 2.7.7.64
   D-galactopyranose 1-phosphate + H+ + UTP <=> Diphosphate + UDP-D-galactose(2-)  (cytosol)
   Genes: g.26854.CDS.1513

5. b-galactosidase (LACZ), EC 3.2.1.23
   H2O + Lactose => D-Galactose + D-glucose  (cytosol)
   Genes: ((g.26854.CDS.1740 or g.26854.CDS.4886)) or ((g.26854.CDS.1740 or g.26854.CDS.4886))

6. Galactokinase (GALK), EC 2.7.1.6
   ATP + D-Galactose => ADP + D-galactopyranose 1-phosphate + H+  (cytosol)
   Genes: g.26854.CDS.1123

Genes: g.26854.CDS.2509, g.26854.CDS.1123, g.26854.CDS.1513, g.26854.CDS.3483, g.26854.CDS.1740, g.26854.CDS.4886, g.26854.CDS.325, g.26854.CDS.1757, g.26854.CDS.112